Cardiolipin Biosynthesis CL(14:0/14:0/20:2(11Z,14Z)/16:0) (SMP0199013)

Organism: Homo sapiens
Category: Metabolic

Reactions among these elements:
1. Dihydroxyacetone phosphate + NADH => Glycerol 3-phosphate + NAD; enzyme: Glycerol-3-phosphate dehydrogenase [NAD(+)], cytoplasmic (GPD1)
2. CDP-DG(14:0/14:0) + Glycerol 3-phosphate => PGP(14:0/14:0) + Cytidine monophosphate; enzyme: CDP-diacylglycerol--glycerol-3-phosphate 3-phosphatidyltransferase, mitochondrial
3. Tetradecanoyl-CoA  + Glycerol 3-phosphate => Coenzyme A + LysoPA(14:0/0:0); enzyme: Glycerol-3-phosphate acyltransferase (GPAM), glycerol-3-phosphate acyltransferase
4. LysoPA(14:0/0:0) + Tetradecanoyl-CoA  => Coenzyme A + PA(14:0/14:0); enzyme: 1-Acyl-sn-glycerol-3-phosphate acyltransferase epsilon

Proteins:
Glycerol-3-phosphate dehydrogenase [NAD(+)], cytoplasmic (GPD1, P21695); 1-Acyl-sn-glycerol-3-phosphate acyltransferase epsilon (AGPAT5, Q9NUQ2); Phosphatidate cytidylyltransferase 2 (CDS2, O95674); CDP-diacylglycerol--glycerol-3-phosphate 3-phosphatidyltransferase, mitochondrial (PGS1, Q32NB8); Phosphatidylglycerophosphatase and protein-tyrosine phosphatase 1 (PTPMT1, Q8WUK0); Cardiolipin synthase (CRLS1, Q9UJA2); Glycerol-3-phosphate acyltransferase

Genes in the diagram:
GPAM

Metabolites:
CDP-DG(14:0/14:0); Coenzyme A; Cytidine monophosphate; Cytidine triphosphate; Dihydroxyacetone phosphate; Glycerol 3-phosphate; Hydrogen Ion; LysoPA(14:0/0:0); NAD; NADH; PA(14:0/14:0); PG(16:0/16:0); PGP(14:0/14:0); Phosphate; Pyrophosphate; Tetradecanoyl-CoA ; Water

Description:
Cardiolipin (CL) is an important component of the inner mitochondrial membrane where it constitutes about 20% of the total lipid composition. It is essential for the optimal function of numerous enzymes that are involved in mitochondrial energy metabolism (Wikipedia). Cardiolipin biosynthesis occurs mainly in the mitochondria, but there also exists an alternative synthesis route for CDP-diacylglycerol that takes place in the endoplasmic reticulum. This second route may supplement this pathway. All membrane-localized enzymes are coloured dark green in the image. First, dihydroxyacetone phosphate (or glycerone phosphate) from glycolysis is used by the cytosolic enzyme glycerol-3-phosphate dehydrogenase [NAD(+)] to synthesize sn-glycerol 3-phosphate. Second, the mitochondrial outer membrane enzyme glycerol-3-phosphate acyltransferase esterifies an acyl-group to the sn-1 position of sn-glycerol 3-phosphate to form 1-acyl-sn-glycerol 3-phosphate (lysophosphatidic acid or LPA). Third, the enzyme 1-acyl-sn-glycerol-3-phosphate acyltransferase converts LPA into phosphatidic acid (PA or 1,2-diacyl-sn-glycerol 3-phosphate) by esterifying an acyl-group to the sn-2 position of the glycerol backbone. PA is then transferred to the inner mitochondrial membrane to continue cardiolipin synthesis. Fourth, magnesium-dependent phosphatidate cytidylyltransferase catalyzes the conversion of PA into CDP-diacylglycerol. Fifth, CDP-diacylglycerol--glycerol-3-phosphate 3-phosphatidyltransferase synthesizes phosphatidylglycerophosphate (PGP). Sixth, phosphatidylglycerophosphatase and protein-tyrosine phosphatase dephosphorylates PGP to form phosphatidylglycerol (PG). Last, cardiolipin synthase catalyzes the synthesis of cardiolipin by transferring a phosphatidyl group from a second CDP-diacylglycerol to PG. It requires a divalent metal cation cofactor.

References:
PMID 16678169, PMID 21173190, PMID 22409430, PMID 16460752, PMID 24549054, PMID 7772607, PMID 14702039, PMID 17974005